One subsystem of Enterobacter-Hormaechei (paromita98/RECONSTRUCTION-OF-GENOME-SCALE-METABOLIC-MODEL), a genome-scale metabolic model of Enterobacter hormaechei: 5 reactions and 3 genes.

reaction | equation | compartment | EC | gene rule | PMID
L-serine ammonia-lyase | L-Serine → Pyruvate + NH3 | cytosol | 4.3.1.19, 4.2.1.16 | NZ_CP035385_1_4180690_4179704 | -
L-threonine ammonia-lyase (2-oxobutanoate-forming) | L-Threonine → NH3 + 2-Oxobutyrate | cytosol | 4.3.1.19, 4.2.1.16 | NZ_CP035385_1_4671423_4669882 | -
3-methyl-2-oxobutanoate:NAD+ oxidoreductase (CoA-mehtylpropanoylating) | NAD + CoA + 3-Methyl-2-oxobutanoate → CO2 + NADH + Isobutyryl-CoA | cytosol | 1.2.1.25 | NZ_CP035385_1_1326557_1327753 | -
4-methyl-2-oxopentanoate:NAD+ oxidoreductase (CoA-mehtylpropanoylating) | NAD + CoA + 4MOP → CO2 + NADH + Isovaleryl-CoA | cytosol | 1.2.1.25 | NZ_CP035385_1_1326557_1327753 | -
(S)-3-methyl-2-oxopentanoate:NAD+ 2-oxidoreductase (CoA-methylbutanoylating) | NAD + CoA + 3MOP → CO2 + NADH + 2-Methylbutyryl-CoA | cytosol | 1.2.1.25 | NZ_CP035385_1_1326557_1327753 | -

Subsystem: L-threonine degradation V